Biosynthesis of nucleotide sugars - Pseudomonas extremorientalis 1502IPR-01
KEGG pathway pext01250
Organism: Pseudomonas extremorientalis 1502IPR-01
Genes are placed on KEGG's reference pathway by orthology. The organism may not use every step.
Only part of this genome's gene assignments is listed here.
Class: Pathway map

[UDP-GlcNAc biosynthesis, prokaryotes, Fru-6P => UDP-GlcNAc (module M00909, complete in this genome)]
1. D-Fructose 6-phosphate => D-Glucosamine 6-phosphate. Reaction R00768.
2. D-Glucosamine 6-phosphate => alpha-D-Glucosamine 1-phosphate. Reaction R02060.
3. alpha-D-Glucosamine 1-phosphate => N-Acetyl-alpha-D-glucosamine 1-phosphate. Acetyl-CoA + alpha-D-Glucosamine 1-phosphate <=> CoA + N-Acetyl-alpha-D-glucosamine 1-phosphate (R05332, EC 2.3.1.157). Catalysed by bifunctional UDP-N-acetylglucosamine pyrophosphorylase / glucosamine-1-phosphate N-acetyltransferase: glmU (LUU92_28830).
4. N-Acetyl-alpha-D-glucosamine 1-phosphate => UDP-N-acetyl-alpha-D-glucosamine. UTP + N-Acetyl-alpha-D-glucosamine 1-phosphate <=> Diphosphate + UDP-N-acetyl-alpha-D-glucosamine (R00416, EC 2.7.7.23). Catalysed by bifunctional UDP-N-acetylglucosamine pyrophosphorylase / glucosamine-1-phosphate N-acetyltransferase: glmU.

[GDP-Man biosynthesis, Fru-6P => GDP-Man (module M01000, partly present)]
1. D-Fructose 6-phosphate <=> D-Mannose 6-phosphate. D-Mannose 6-phosphate <=> D-Fructose 6-phosphate (R00772, EC 5.3.1.8). Catalysed by mannose-1-phosphate guanylyltransferase / mannose-6-phosphate isomerase: LUU92_05125.
2. D-Mannose 6-phosphate => D-Mannose 1-phosphate. Reaction R01818.
3. D-Mannose 1-phosphate => GDP-mannose. GTP + D-Mannose 1-phosphate <=> Diphosphate + GDP-mannose (R00885, EC 2.7.7.13). Catalysed by mannose-1-phosphate guanylyltransferase / mannose-6-phosphate isomerase: LUU92_05125.

[Further reactions]
- 3-Deoxy-D-manno-octulosonate => CMP-3-deoxy-D-manno-octulosonate. CTP + 3-Deoxy-D-manno-octulosonate <=> Diphosphate + CMP-3-deoxy-D-manno-octulosonate (R03351, EC 2.7.7.38). Catalysed by 3-deoxy-manno-octulosonate cytidylyltransferase (CMP-KDO synthetase): kdsB (LUU92_17015).
- alpha-D-Glucose 6-phosphate => D-Glucose 1-phosphate. D-Glucose 1-phosphate <=> alpha-D-Glucose 6-phosphate (R00959, EC 5.4.2.2). Catalysed by phosphoglucomutase: pgm (LUU92_13860).

[Modules complete in this genome]
- UDP-Glc biosynthesis, Glc => UDP-Glc (M00549)
- UDP-GlcNAc biosynthesis, prokaryotes, Fru-6P => UDP-GlcNAc (M00909)
- UDP-MurNAc biosynthesis, Fru-6P => UDP-MurNAc (M00995)
